One subsystem of AGORA2 Klebsiella pneumoniae VAKPC254, a genome-scale metabolic model of Klebsiella pneumoniae VAKPC254, version 2.01: 4 reactions and 6 genes.
Reactions are grouped by the subsystem they have in other AGORA2 strains.

reaction | equation | compartment | EC | gene rule | PMID
Adenine Phosphoribosyltransferase | Adenine + 5-Phospho-alpha-D-ribose 1-diphosphate → AMP + Diphosphate | cytoplasm | 2.4.2.7, 2.4.2.8 | HK37_RS03195 or WP_002892145.1 | -
Guanine Phosphoribosyltransferase | Guanine + 5-Phospho-alpha-D-ribose 1-diphosphate → GMP + Diphosphate | cytoplasm | 2.4.2.22, 2.4.2.7, 2.4.2.8 | HK37_RS12510 or HK37_RS23160 | -
Hypoxanthine Phosphoribosyltransferase (Hypoxanthine) | Hypoxanthine + 5-Phospho-alpha-D-ribose 1-diphosphate → IMP + Diphosphate | cytoplasm | 2.4.2.8 | HK37_RS12510 | -
uracil phosphoribosyltransferase | 5-Phospho-alpha-D-ribose 1-diphosphate + uracil → Diphosphate + UMP | cytoplasm | 2.4.2.9 | (HK37_RS13840 or WP_002913827.1) and unknown gene | -

Genes: HK37_RS03195, WP_002892145.1, HK37_RS12510, HK37_RS23160, HK37_RS13840, WP_002913827.1

Subsystem: Nucleotide salvage pathway